AGORA2 Staphylococcus aureus subsp aureus M013: Glycerophospholipid metabolism (part 2 of 2)
Organism: Staphylococcus aureus subsp aureus M013
161 reactions and 23 genes.

- CDP-1,2-diisotetradecanoylglycerol (12-methyl-tridecanoyl, iso-C14) + Glycerol 3-phosphate → CMP + H+ + Phosphatidylglycerophosphate (12-methyltridecanoyl, iso-C14) in the cytosol. isotetradecanoyl-CDPdiacylglycerolsn-glycerol-3-phosphate 3-phosphatidyltransferase (EC 2.7.8.5), encoded by M013TW_RS06260. MetaNetX MNXR28718.
- Glycerol 3-phosphate + H+ + fa3coa,Iso-C15:0 CoA Isopentadecanoyl-CoA → 1-isopentadecanoyl-sn-glycerol 3-phosphate (13-methyl-tetradecanoyl, iso-C15) + CoA in the cytosol. isopentadecanoyl-glycerol-3-phosphate O-acyltransferase (EC 2.3.1.15), encoded by M013TW_RS05970 and M013TW_RS06670. MetaNetX MNXR28665.
- 1-isopentadecanoyl-sn-glycerol 3-phosphate (13-methyl-tetradecanoyl, iso-C15) + fa3coa,Iso-C15:0 CoA Isopentadecanoyl-CoA → CoA + H+ + 1,2-diisopentadecanoyl-sn-glycerol 3-phosphate (13-methyl-tetradecanoyl, iso-C15) in the cytosol. isopentadecanoyl-1-acylglycerol-3-phosphate O-acyltransferase (EC 2.3.1.51), encoded by M013TW_RS08925. MetaNetX MNXR28674.
- CTP + H+ + 1,2-diisopentadecanoyl-sn-glycerol 3-phosphate (13-methyl-tetradecanoyl, iso-C15) → CDP-1,2-diisopentadecanoylglycerol (13-methyl-tetradecanoyl, iso-C15) + Diphosphate in the cytosol. isopentadecanoyl-phosphatidate cytidylyltransferase (EC 2.7.7.41), encoded by M013TW_RS06150. MetaNetX MNXR80504.
- CDP-1,2-diisopentadecanoylglycerol (13-methyl-tetradecanoyl, iso-C15) + Glycerol 3-phosphate → CMP + H+ + Phosphatidylglycerophosphate (13-methyltetradecanoyl, iso-C15) in the cytosol. isopentadecanoyl-CDPdiacylglycerolsn-glycerol-3-phosphate 3-phosphatidyltransferase (EC 2.7.8.5), encoded by M013TW_RS06260. MetaNetX MNXR28719.
- Glycerol 3-phosphate + H+ + fa6coa,Iso-C16:0 CoA Isohexadecanoyl-CoA → 1-isohexadecanoyl-sn-glycerol 3-phosphate (14-methyl-pentadecanoyl, iso-C16) + CoA in the cytosol. isohexadecanoyl-glycerol-3-phosphate O-acyltransferase (EC 2.3.1.15), encoded by M013TW_RS05970 and M013TW_RS06670. MetaNetX MNXR28667.
- 1-isohexadecanoyl-sn-glycerol 3-phosphate (14-methyl-pentadecanoyl, iso-C16) + fa6coa,Iso-C16:0 CoA Isohexadecanoyl-CoA → CoA + H+ + 1,2-diisohexadecanoyl-sn-glycerol 3-phosphate (14-methyl-pentadecanoyl, iso-C16) in the cytosol. isohexadecanoyl-1-acylglycerol-3-phosphate O-acyltransferase (EC 2.3.1.51), encoded by M013TW_RS08925. MetaNetX MNXR28676.
- CTP + H+ + 1,2-diisohexadecanoyl-sn-glycerol 3-phosphate (14-methyl-pentadecanoyl, iso-C16) → CDP-1,2-diisohexadecanoylglycerol (14-methyl-pentadecanoyl, iso-C16) + Diphosphate in the cytosol. isohexadecanoyl-phosphatidate cytidylyltransferase (EC 2.7.7.41), encoded by M013TW_RS06150. MetaNetX MNXR80506.
- CDP-1,2-diisohexadecanoylglycerol (14-methyl-pentadecanoyl, iso-C16) + Glycerol 3-phosphate → CMP + H+ + Phosphatidylglycerophosphate (14-methylpentadecanoyl, iso-C16) in the cytosol. isohexadecanoyl-CDPdiacylglycerolsn-glycerol-3-phosphate 3-phosphatidyltransferase (EC 2.7.8.5), encoded by M013TW_RS06260. MetaNetX MNXR28721.
- Glycerol 3-phosphate + fa11coa, Iso-C17:0 CoA Isoheptadecanoyl-CoA → 1-isoheptadecanoyl-sn-glycerol 3-phosphate (15-methyl-hexadecanoyl, iso-C17) + CoA in the cytosol. isoheptadecanoyl-glycerol-3-phosphate O-acyltransferase (EC 2.3.1.15), encoded by M013TW_RS06670 and M013TW_RS05970. MetaNetX MNXR28662.
- 1-isoheptadecanoyl-sn-glycerol 3-phosphate (15-methyl-hexadecanoyl, iso-C17) + fa11coa, Iso-C17:0 CoA Isoheptadecanoyl-CoA → CoA + 1,2-diisoheptadecanoyl-sn-glycerol 3-phosphate (15-methyl-hexadecanoyl, iso-C17) in the cytosol. isoheptadecanoyl-1-acylglycerol-3-phosphate O-acyltransferase (EC 2.3.1.51), encoded by M013TW_RS08925. MetaNetX MNXR28672.
- CTP + H+ + 1,2-diisoheptadecanoyl-sn-glycerol 3-phosphate (15-methyl-hexadecanoyl, iso-C17) → CDP-1,2-diisoheptadecanoylglycerol (15-methyl-hexadecanoyl, iso-C17) + Diphosphate in the cytosol. isoheptadecanoyl-phosphatidate cytidylyltransferase (EC 2.7.7.41), encoded by M013TW_RS06150. MetaNetX MNXR80501.
- CDP-1,2-diisoheptadecanoylglycerol (15-methyl-hexadecanoyl, iso-C17) + Glycerol 3-phosphate → CMP + H+ + Phosphatidylglycerophosphate (15-methyl-hexadecanoyl, iso-C17) in the cytosol. isoheptadecanoyl-CDPdiacylglycerolsn-glycerol-3-phosphate 3-phosphatidyltransferase (EC 2.7.8.5), encoded by M013TW_RS06260. MetaNetX MNXR28716.
- H2O + Phosphatidylglycerophosphate (15-methyl-hexadecanoyl, iso-C17) → Phosphatidylglycerol (15-methyl-hexadecanoyl, iso-C17) + phosphate in the cytosol. isoheptadecanoyl-Phosphatidylglycerophosphate phosphohydrolase (EC 3.1.3.27), no gene assigned. MetaNetX MNXR28722.
- CDP-1,2-diisoheptadecanoylglycerol (15-methyl-hexadecanoyl, iso-C17) + L-serine → CMP + H+ + Phosphatidylserine (15-methyl-hexadecanoyl, iso-C17) in the cytosol. isoheptadecanoyl-CDPdiacylglycerol-serine O-phosphatidyltransferase (EC 2.7.8.8), no gene assigned. MetaNetX MNXR28683.
- H+ + Phosphatidylserine (15-methyl-hexadecanoyl, iso-C17) → CO2 + Phosphatidylethanolamine (15-methyl-hexadecanoyl, iso-C17) in the cytosol. isoheptadecanoyl-phosphatidylserine decarboxylase (EC 4.1.1.65), no gene assigned. MetaNetX MNXR28689.
- H2O + 1,2-diisoheptadecanoyl-sn-glycerol 3-phosphate (15-methyl-hexadecanoyl, iso-C17) → 1,2-Diisoheptadecanoyl-sn-glycerol + phosphate in the cytosol. isoheptadecanoyl-phosphatidic acid phosphatase (EC 3.1.3.4), no gene assigned. MetaNetX MNXR28695.
- 1,2-Diisoheptadecanoyl-sn-glycerol + ATP → ADP + H+ + 1,2-diisoheptadecanoyl-sn-glycerol 3-phosphate (15-methyl-hexadecanoyl, iso-C17) in the cytosol. isoheptadecanoyl-Diacylglycerol kinase (EC 2.7.1.107), encoded by M013TW_RS08125. MetaNetX MNXR28710.
- CTP + Glycerol 3-phosphate + H+ → CDPglycerol + Diphosphate in the cytosol. glycerol-3-phosphate cytidylyltransferase (EC 2.7.7.39), encoded by M013TW_RS03200. MetaNetX MNXR99874.
- Glycerol 3-phosphate + NAD+ ⇌ Dihydroxyacetone phosphate + H+ + NADH in the cytosol. Glycerol-3-Phosphate Dehydrogenase (NAD) (EC 1.1.1.94), encoded by M013TW_RS07285. MetaNetX MNXR2438.
- Dihydroxyacetone phosphate + H2O → glycerone + phosphate in the cytosol. Alkaline Phosphatase (EC 3.1.3.1), encoded by M013TW_RS13545. MetaNetX MNXR662.
- Glycerol 3-phosphate + NADP+ → Dihydroxyacetone phosphate + H+ + NADPH in the cytosol. glycerol-3-phosphate dehydrogenase (NADP) (EC 1.1.1.94), encoded by M013TW_RS07285. Rhea 11099; KEGG R00844; MetaNetX MNXR99877.
- Glycerol 3-phosphate + Ubiquinone-8 → Dihydroxyacetone phosphate + Ubiquinol-8 in the cytosol. glycerol-3-phosphate dehydrogenase (ubiquinone-8) (EC 1.1.99.5), encoded by M013TW_RS06350. MetaNetX MNXR69074.
- Glycerol 3-phosphate + Menaquinone 8 → Dihydroxyacetone phosphate + Menaquinol 8 in the cytosol. glycerol-3-phosphate dehydrogenase (menaquinone-8) (EC 1.1.99.5), encoded by M013TW_RS06350. MetaNetX MNXR26706.
- 2-Demethylmenaquinone 8 + Glycerol 3-phosphate → 2-Demethylmenaquinol 8 + Dihydroxyacetone phosphate in the cytosol. glycerol-3-phosphate dehydrogenase (demethylmenaquinone-8) (EC 1.1.99.5), encoded by M013TW_RS06350. MetaNetX MNXR69075.
- FAD + Glycerol 3-phosphate → Dihydroxyacetone phosphate + FADH2 in the cytosol. glycerol 3 phosphate dehydrogenase FAD irreversible, encoded by M013TW_RS06350.
- CDP-1,2-dioctadecanoylglycerol + L-serine → CMP + H+ + phosphatidylserine (dioctadecanoyl, n-C18:0) in the cytosol. Phosphatidylserine syntase (n-C18:0) (EC 2.7.8.8), no gene assigned. MetaNetX MNXR69817.
- H+ + phosphatidylserine (dioctadecanoyl, n-C18:0) → CO2 + phosphatidylethanolamine (dioctadecanoyl, n-C18:0) in the cytosol. Phosphatidylserine decarboxylase (n-C18:0) (EC 4.1.1.65), no gene assigned. MetaNetX MNXR69806.
- 1,2-Dianteisopentadecanoyl-sn-glycerol + UDPglucose ⇌ H+ + Monoglucosyl-1,2 dianteisopentadecanoylglycerol + UDP in the cytosol. anteisopentadecanoyl-UDP-glucosyltransferase (monoglucosyl), encoded by M013TW_RS04820. MetaNetX MNXR80532.
- Monoglucosyl-1,2 dianteisopentadecanoylglycerol + UDPglucose ⇌ Diglucosyl-1,2 dianteisopentadecanoylglycerol + H+ + UDP in the cytosol. anteisopentadecanoyl-UDP-glucosyltransferase (diglucosyl), encoded by M013TW_RS04820. MetaNetX MNXR80523.
- Acetyl-CoA + H2O + 2,3,4,5-Tetrahydrodipicolinate ⇌ N Acetyl L 2 amino 6 oxopimelate + CoA in the cytosol. apolipoprotein N acyl transferase (EC 2.3.1.-), encoded by 1118959.3.952.peg. MetaNetX MNXR7835.
- ATP + CoA + Pimelate → AMP + Pimeloyl-CoA + Diphosphate in the cytosol. 6-carboxyhexanoate-CoA ligase (EC 6.2.1.14), no gene assigned. MetaNetX MNXR1141.
- 1,2-Diacyl-sn-glycerol (didodecanoyl, n-C12:0) + ATP → ADP + H+ + 1,2-didodecanoyl-sn-glycerol 3-phosphate in the cytosol. diacylglycerol kinase (n-C12:0) (EC 2.7.1.107), encoded by M013TW_RS08125. MetaNetX MNXR94179.
- 1,2-Diacyl-sn-glycerol (ditetradecanoyl, n-C14:0) + ATP → ADP + H+ + 1,2-ditetradecanoyl-sn-glycerol 3-phosphate in the cytosol. diacylglycerol kinase (n-C14:0) (EC 2.7.1.107), encoded by M013TW_RS08125. MetaNetX MNXR94180.
- 1,2-Diacyl-sn-glycerol (ditetradec-7-enoyl, n-C14:1) + ATP → ADP + H+ + 1,2-ditetradec-7-enoyl-sn-glycerol 3-phosphate in the cytosol. diacylglycerol kinase (n-C14:1) (EC 2.7.1.107), encoded by M013TW_RS08125. MetaNetX MNXR94181.
- 1,2-Diacyl-sn-glycerol (dihexadecanoyl, n-C16:0) + ATP → ADP + H+ + 1,2-dihexadecanoyl-sn-glycerol 3-phosphate in the cytosol. diacylglycerol kinase (n-C16:0) (EC 2.7.1.107), encoded by M013TW_RS08125. MetaNetX MNXR82117.
- 1,2-Diacyl-sn-glycerol (dihexadec-9-enoyl, n-C16:1) + ATP → ADP + H+ + 1,2-dihexadec-9-enoyl-sn-glycerol 3-phosphate in the cytosol. diacylglycerol kinase (n-C16:1) (EC 2.7.1.107), encoded by M013TW_RS08125. MetaNetX MNXR94182.
- 1,2-Diacyl-sn-glycerol (dioctadec-11-enoyl, n-C18:1) + ATP → ADP + H+ + 1,2-dioctadec-11-enoyl-sn-glycerol 3-phosphate in the cytosol. diacylglycerol kinase (n-C18:1) (EC 2.7.1.107), encoded by M013TW_RS08125. MetaNetX MNXR94184.
- sn-Glycero-3-phosphocholine + H2O → Choline + Glycerol 3-phosphate + H+ in the cytosol. Glycerophosphodiester Phosphodiesterase (Glycerophosphocholine) (EC 3.1.4.2, 3.1.4.46), encoded by (M013TW_RS05375 or M013TW_RS00200 or M013TW_RS08880) or (M013TW_RS01020 or M013TW_RS04520). Rhea 16064; KEGG R01030; MetaNetX MNXR100410.
- 1,2-Dianteisopentadecanoyl-sn-glycerol + ATP → ADP + H+ + 1,2-dianteisopentadecanoyl-sn-glycerol 3-phosphate (12-methyl-tetradecanoyl, anteiso-C15) in the cytosol. anteisopentadecanoyl-Diacylglycerol kinase (EC 2.7.1.107), encoded by M013TW_RS08125. MetaNetX MNXR28714.
- 1,2-Diisohexadecanoyl-sn-glycerol + ATP → ADP + H+ + 1,2-diisohexadecanoyl-sn-glycerol 3-phosphate (14-methyl-pentadecanoyl, iso-C16) in the cytosol. isohexadecanoyl-Diacylglycerol kinase (EC 2.7.1.107), encoded by M013TW_RS08125. MetaNetX MNXR28715.
- 1,2-Diisopentadecanoyl-sn-glycerol + ATP → ADP + H+ + 1,2-diisopentadecanoyl-sn-glycerol 3-phosphate (13-methyl-tetradecanoyl, iso-C15) in the cytosol. isopentadecanoyl-Diacylglycerol kinase (EC 2.7.1.107), encoded by M013TW_RS08125. MetaNetX MNXR28713.
- 1,2-Diisotetradecanoyl-sn-glycerol + ATP → ADP + H+ + 1,2-diisotetradecanoyl-sn-glycerol 3-phosphate (12-methyl-tridecanoyl, iso-C14) in the cytosol. isotetradecanoyl-Diacylglycerol kinase (EC 2.7.1.107), encoded by M013TW_RS08125. MetaNetX MNXR28712.
- 1-Acyl-sn-glycero-3-phosphoethanolamine (n-C12:0) + H2O → laurate + sn-Glycero-3-phosphoethanolamine + H+ in the cytosol. Lysophospholipase L1 (2-acylglycerophosphoethanolamine, n-C12:0) (EC 3.1.1.5), encoded by M013TW_RS06355 or M013TW_RS09125. MetaNetX MNXR94194.
- sn-Glycero-3-phosphoethanolamine + H2O → Ethanolamine + Glycerol 3-phosphate + H+ in the cytosol. Glycerophosphodiester phosphodiesterase (Glycerophosphoethanolamine) (EC 3.1.4.46), encoded by (M013TW_RS00200 or M013TW_RS05375 or M013TW_RS08880) or (M013TW_RS04520 or M013TW_RS01020). MetaNetX MNXR2803.
- 1-Acyl-sn-glycero-3-phosphoethanolamine (n-C14:0) + H2O → sn-Glycero-3-phosphoethanolamine + H+ + tetradecanoate (n-C14:0) in the cytosol. Lysophospholipase L1 (2-acylglycerophosphoethanolamine, n-C14:0) (EC 3.1.1.5), encoded by M013TW_RS06355 or M013TW_RS09125. MetaNetX MNXR3277.
- 1-Acyl-sn-glycero-3-phosphoethanolamine (n-C14:1) + H2O → sn-Glycero-3-phosphoethanolamine + H+ + tetradecenoate (n-C14:1) in the cytosol. Lysophospholipase L1 (2-acylglycerophosphoethanolamine, n-C14:1) (EC 3.1.1.5), encoded by M013TW_RS06355 or M013TW_RS09125. MetaNetX MNXR94195.
- 1-Acyl-sn-glycero-3-phosphoethanolamine (n-C16:0) + H2O → sn-Glycero-3-phosphoethanolamine + H+ + Hexadecanoate (n-C16:0) in the cytosol. Lysophospholipase L1 (2-acylglycerophosphoethanolamine, n-C16:0) (EC 3.1.1.5), encoded by M013TW_RS06355 or M013TW_RS09125. MetaNetX MNXR3279.
- 1-Acyl-sn-glycero-3-phosphoethanolamine (n-C16:1) + H2O → sn-Glycero-3-phosphoethanolamine + H+ + Hexadecenoate (n-C16:1) in the cytosol. Lysophospholipase L1 (2-acylglycerophosphoethanolamine, n-C16:1) (EC 3.1.1.5), encoded by M013TW_RS09125 or M013TW_RS06355. MetaNetX MNXR94196.
- 1-Acyl-sn-glycero-3-phosphoethanolamine (n-C18:0) + H2O → sn-Glycero-3-phosphoethanolamine + H+ + octadecanoate (n-C18:0) in the cytosol. Lysophospholipase L1 (2-acylglycerophosphoethanolamine, n-C18:0) (EC 3.1.1.5), encoded by M013TW_RS09125 or M013TW_RS06355. MetaNetX MNXR80382.
- 1-Acyl-sn-glycero-3-phosphoethanolamine (n-C18:1) + H2O → sn-Glycero-3-phosphoethanolamine + H+ + octadecenoate (n-C18:1) in the cytosol. Lysophospholipase L1 (2-acylglycerophosphoethanolamine, n-C18:1) (EC 3.1.1.5), encoded by M013TW_RS09125 or M013TW_RS06355. MetaNetX MNXR80383.
- 1-Acyl-sn-glycero-3-phosphoglycerol (n-C12:0) + H2O → laurate + Glycerophosphoglycerol + H+ in the cytosol. Lysophospholipase L1 (2-acylglycerophosphoglycerol, n-C12:0) (EC 3.1.1.5), encoded by M013TW_RS06355 or M013TW_RS09125. MetaNetX MNXR94197.
- Glycerophosphoglycerol + H2O → Glycerol 3-phosphate + Glycerol + H+ in the cytosol. Glycerophosphodiester phosphodiesterase (Glycerophosphoglycerol) (EC 3.1.4.46), encoded by (M013TW_RS08880 or M013TW_RS05375 or M013TW_RS00200) or (M013TW_RS04520 or M013TW_RS01020). MetaNetX MNXR69183.
- 1-Acyl-sn-glycero-3-phosphoglycerol (n-C14:0) + H2O → Glycerophosphoglycerol + H+ + tetradecanoate (n-C14:0) in the cytosol. Lysophospholipase L1 (2-acylglycerophosphoglycerol, n-C14:0) (EC 3.1.1.5), encoded by M013TW_RS06355 or M013TW_RS09125. MetaNetX MNXR94198.
- 1-Acyl-sn-glycero-3-phosphoglycerol (n-C14:1) + H2O → Glycerophosphoglycerol + H+ + tetradecenoate (n-C14:1) in the cytosol. Lysophospholipase L1 (2-acylglycerophosphoglycerol, n-C14:1) (EC 3.1.1.5), encoded by M013TW_RS09125 or M013TW_RS06355. MetaNetX MNXR94199.
- 1-Acyl-sn-glycero-3-phosphoglycerol (n-C16:0) + H2O → Glycerophosphoglycerol + H+ + Hexadecanoate (n-C16:0) in the cytosol. Lysophospholipase L1 (2-acylglycerophosphoglycerol, n-C16:0) (EC 3.1.1.5), encoded by M013TW_RS06355 or M013TW_RS09125. MetaNetX MNXR94200.
- 1-Acyl-sn-glycero-3-phosphoglycerol (n-C16:1) + H2O → Glycerophosphoglycerol + H+ + Hexadecenoate (n-C16:1) in the cytosol. Lysophospholipase L1 (2-acylglycerophosphoglycerol, n-C16:1) (EC 3.1.1.5), encoded by M013TW_RS09125 or M013TW_RS06355. MetaNetX MNXR94201.
- 1-Acyl-sn-glycero-3-phosphoglycerol (n-C18:0) + H2O → Glycerophosphoglycerol + H+ + octadecanoate (n-C18:0) in the cytosol. Lysophospholipase L1 (2-acylglycerophosphoglycerol, n-C18:0) (EC 3.1.1.5), encoded by M013TW_RS09125 or M013TW_RS06355. MetaNetX MNXR94202.
- 1-Acyl-sn-glycero-3-phosphoglycerol (n-C18:1) + H2O → Glycerophosphoglycerol + H+ + octadecenoate (n-C18:1) in the cytosol. Lysophospholipase L1 (2-acylglycerophosphoglycerol, n-C18:1) (EC 3.1.1.5), encoded by M013TW_RS06355 or M013TW_RS09125. MetaNetX MNXR69346.
- 2-dodecanoyl-sn-glycerol 3-phosphate + H2O → laurate + Glycerol 3-phosphate + 2 H+ in the cytosol. Lysophospholipase L2 (2-acylglycerophosphotidate, n-C12:0) (EC 3.1.1.5), encoded by M013TW_RS06355 or M013TW_RS09125. MetaNetX MNXR69347.
- 2-tetradecanoyl-sn-glycerol 3-phosphate + H2O → Glycerol 3-phosphate + 2 H+ + tetradecanoate (n-C14:0) in the cytosol. Lysophospholipase L2 (2-acylglycerophosphotidate, n-C14:0) (EC 3.1.1.5), encoded by M013TW_RS09125 or M013TW_RS06355. MetaNetX MNXR69348.
- 2-tetradec-7-enoyl-sn-glycerol 3-phosphate + H2O → Glycerol 3-phosphate + 2 H+ + tetradecenoate (n-C14:1) in the cytosol. Lysophospholipase L2 (2-acylglycerophosphotidate, n-C14:1) (EC 3.1.1.5), encoded by M013TW_RS06355 or M013TW_RS09125. MetaNetX MNXR69349.
- 2-hexadecanoyl-sn-glycerol 3-phosphate + H2O → Glycerol 3-phosphate + 2 H+ + Hexadecanoate (n-C16:0) in the cytosol. Lysophospholipase L2 (2-acylglycerophosphotidate, n-C16:0) (EC 3.1.1.5), encoded by M013TW_RS06355 or M013TW_RS09125. MetaNetX MNXR83224.
- 2-hexadec-9-enoyl-sn-glycerol 3-phosphate + H2O → Glycerol 3-phosphate + 2 H+ + Hexadecenoate (n-C16:1) in the cytosol. Lysophospholipase L2 (2-acylglycerophosphotidate, n-C16:1) (EC 3.1.1.5), encoded by M013TW_RS09125 or M013TW_RS06355. MetaNetX MNXR80385.
- 2-octadecanoyl-sn-glycerol 3-phosphate + H2O → Glycerol 3-phosphate + 2 H+ + octadecanoate (n-C18:0) in the cytosol. Lysophospholipase L2 (2-acylglycerophosphotidate, n-C18:0) (EC 3.1.1.5), encoded by M013TW_RS09125 or M013TW_RS06355. MetaNetX MNXR83225.
- 2-octadec-11-enoyl-sn-glycerol 3-phosphate + H2O → Glycerol 3-phosphate + 2 H+ + octadecenoate (n-C18:1) in the cytosol. Lysophospholipase L2 (2-acylglycerophosphotidate, n-C18:1) (EC 3.1.1.5), encoded by M013TW_RS06355 or M013TW_RS09125. MetaNetX MNXR69352.
- 2-Acyl-sn-glycero-3-phosphoethanolamine (n-C12:0) + H2O → laurate + sn-Glycero-3-phosphoethanolamine + H+ in the cytosol. Lysophospholipase L2 (2-acylglycerophosphoethanolamine, n-C12:0) (EC 3.1.1.5), encoded by M013TW_RS06355 or M013TW_RS09125. MetaNetX MNXR94217.
- 2-Acyl-sn-glycero-3-phosphoethanolamine (n-C14:0) + H2O → sn-Glycero-3-phosphoethanolamine + H+ + tetradecanoate (n-C14:0) in the cytosol. Lysophospholipase L2 (2-acylglycerophosphoethanolamine, n-C14:0) (EC 3.1.1.5), encoded by M013TW_RS09125 or M013TW_RS06355. MetaNetX MNXR3312.
- 2-Acyl-sn-glycero-3-phosphoethanolamine (n-C14:1) + H2O → sn-Glycero-3-phosphoethanolamine + H+ + tetradecenoate (n-C14:1) in the cytosol. Lysophospholipase L2 (2-acylglycerophosphoethanolamine, n-C14:1) (EC 3.1.1.5), encoded by M013TW_RS06355 or M013TW_RS09125. MetaNetX MNXR94218.
- 2-Acyl-sn-glycero-3-phosphoethanolamine (n-C16:0) + H2O → sn-Glycero-3-phosphoethanolamine + H+ + Hexadecanoate (n-C16:0) in the cytosol. Lysophospholipase L2 (2-acylglycerophosphoethanolamine, n-C16:0) (EC 3.1.1.5), encoded by M013TW_RS09125 or M013TW_RS06355. MetaNetX MNXR69370.
- 2-Acyl-sn-glycero-3-phosphoethanolamine (n-C16:1) + H2O → sn-Glycero-3-phosphoethanolamine + H+ + Hexadecenoate (n-C16:1) in the cytosol. Lysophospholipase L2 (2-acylglycerophosphoethanolamine, n-C16:1) (EC 3.1.1.5), encoded by M013TW_RS09125 or M013TW_RS06355. MetaNetX MNXR94219.
- 2-Acyl-sn-glycero-3-phosphoethanolamine (n-C18:0) + H2O → sn-Glycero-3-phosphoethanolamine + H+ + octadecanoate (n-C18:0) in the cytosol. Lysophospholipase L2 (2-acylglycerophosphoethanolamine, n-C18:0) (EC 3.1.1.5), encoded by M013TW_RS06355 or M013TW_RS09125. MetaNetX MNXR69371.
- 2-Acyl-sn-glycero-3-phosphoethanolamine (n-C18:1) + H2O → sn-Glycero-3-phosphoethanolamine + H+ + octadecenoate (n-C18:1) in the cytosol. Lysophospholipase L2 (2-acylglycerophosphoethanolamine, n-C18:1) (EC 3.1.1.5), encoded by M013TW_RS06355 or M013TW_RS09125. MetaNetX MNXR94220.
- 2-Acyl-sn-glycero-3-phosphoglycerol (n-C12:0) + H2O → laurate + Glycerophosphoglycerol + H+ in the cytosol. Lysophospholipase L2 (2-acylglycerophosphoglycerol, n-C12:0) (EC 3.1.1.5), encoded by M013TW_RS09125 or M013TW_RS06355. MetaNetX MNXR94221.
- 2-Acyl-sn-glycero-3-phosphoglycerol (n-C14:0) + H2O → Glycerophosphoglycerol + H+ + tetradecanoate (n-C14:0) in the cytosol. Lysophospholipase L2 (2-acylglycerophosphoglycerol, n-C14:0) (EC 3.1.1.5), encoded by M013TW_RS06355 or M013TW_RS09125. MetaNetX MNXR94222.
- 2-Acyl-sn-glycero-3-phosphoglycerol (n-C14:1) + H2O → Glycerophosphoglycerol + H+ + tetradecenoate (n-C14:1) in the cytosol. Lysophospholipase L2 (2-acylglycerophosphoglycerol, n-C14:1) (EC 3.1.1.5), encoded by M013TW_RS09125 or M013TW_RS06355. MetaNetX MNXR94223.
- 2-Acyl-sn-glycero-3-phosphoglycerol (n-C16:0) + H2O → Glycerophosphoglycerol + H+ + Hexadecanoate (n-C16:0) in the cytosol. Lysophospholipase L2 (2-acylglycerophosphoglycerol, n-C16:0) (EC 3.1.1.5), encoded by M013TW_RS06355 or M013TW_RS09125. MetaNetX MNXR94224.
- 2-Acyl-sn-glycero-3-phosphoglycerol (n-C16:1) + H2O → Glycerophosphoglycerol + H+ + Hexadecenoate (n-C16:1) in the cytosol. Lysophospholipase L2 (2-acylglycerophosphoglycerol, n-C16:1) (EC 3.1.1.5), encoded by M013TW_RS06355 or M013TW_RS09125. MetaNetX MNXR94225.
- 2-Acyl-sn-glycero-3-phosphoglycerol (n-C18:0) + H2O → Glycerophosphoglycerol + H+ + octadecanoate (n-C18:0) in the cytosol. Lysophospholipase L2 (2-acylglycerophosphoglycerol, n-C18:0) (EC 3.1.1.5), encoded by M013TW_RS09125 or M013TW_RS06355. MetaNetX MNXR94226.
- 2-Acyl-sn-glycero-3-phosphoglycerol (n-C18:1) + H2O → Glycerophosphoglycerol + H+ + octadecenoate (n-C18:1) in the cytosol. Lysophospholipase L2 (2-acylglycerophosphoglycerol, n-C18:1) (EC 3.1.1.5), encoded by M013TW_RS06355 or M013TW_RS09125. MetaNetX MNXR94227.